Fischerella-sp-NIES-3754 (paromita98/RECONSTRUCTION-OF-GENOME-SCALE-METABOLIC-MODEL): stachyose degradation
Organism: an organism or community that the file does not name
4 reactions and 1 gene.

1. UTP:alpha-D-glucose-1-phosphate uridylyltransferase, EC 2.7.7.64, 2.7.7.9
   UTP + Glucose-1-phosphate ⇌ PPi + UDP-glucose  (cytosol)

2. UDPglucose 4-epimerase, EC 5.1.3.2
   UDP-glucose ⇌ UDP-galactose  (cytosol)
   Genes: NZ_AP017305_1_3971182_3972180

3. UDP-N-acetyl-D-glucosamine 4-epimerase, EC 5.1.3.2
   UDP-N-acetylglucosamine ⇌ UDP-N-acetyl-D-galactosamine  (cytosol)
   Genes: NZ_AP017305_1_3971182_3972180

4. dTDPglucose 4-epimerase, EC 5.1.3.2
   dTDPglucose ⇌ dTDP-galactose  (cytosol)
   Genes: NZ_AP017305_1_3971182_3972180